Cardiolipin Biosynthesis CL(i-12:0/a-25:0/i-16:0/18:2(9Z,11Z)) (SMP0050917, PW051825)

Organism: Homo sapiens
Category: Disease

Summary
Cardiolipin (CL) is an important component of the inner mitochondrial membrane where it constitutes about 20% of the total lipid composition. It is essential for the optimal function of numerous enzymes that are involved in mitochondrial energy metabolism. (Wikipedia) Cardiolipin biosynthesis occurs mainly in the mitochondria, but there also exists an alternative synthesis route for CDP-diacylglycerol that takes place in the endoplasmic reticulum. This second route may supplement this pathway. All membrane-localized enzymes are coloured dark green in the image. First, dihydroxyacetone phosphate (or glycerone phosphate) from glycolysis is used by the cytosolic enzyme glycerol-3-phosphate dehydrogenase [NAD(+)] to synthesize sn-glycerol 3-phosphate. Second, the mitochondrial outer membrane enzyme glycerol-3-phosphate acyltransferase esterifies an acyl-group to the sn-1 position of sn-glycerol 3-phosphate to form 1-acyl-sn-glycerol 3-phosphate (lysophosphatidic acid or LPA). Third, the enzyme 1-acyl-sn-glycerol-3-phosphate acyltransferase converts LPA into phosphatidic acid (PA or 1,2-diacyl-sn-glycerol 3-phosphate) by esterifying an acyl-group to the sn-2 position of the glycerol backbone. PA is then transferred to the inner mitochondrial membrane to continue cardiolipin synthesis. Fourth, magnesium-dependent phosphatidate cytidylyltransferase catalyzes the conversion of PA into CDP-diacylglycerol. Fifth, CDP-diacylglycerol--glycerol-3-phosphate 3-phosphatidyltransferase synthesizes phosphatidylglycerophosphate (PGP). Sixth, phosphatidylglycerophosphatase and protein-tyrosine phosphatase dephosphorylates PGP to form phosphatidylglycerol (PG). Last, cardiolipin synthase catalyzes the synthesis of cardiolipin by transferring a phosphatidyl group from a second CDP-diacylglycerol to PG. It requires a divalent metal cation cofactor. Newly synthesized cardiolipins undergo remodeling, a process carried out by the enzyme tafazzin. A mutated tafazzin gene disrupts this post-synthetic remodeling and causes Barth syndrome (BTHS), an X-linked human disease (PMID: 16973164). BTHS patients seem to lack acyl specificity and consequently, many potential cardiolipin species can exist (PMID: 16226238).

Proteins
Phosphatidate cytidylyltransferase 2 (CDS2, O95674); Cardiolipin synthase (CRLS1, Q9UJA2); CDP-diacylglycerol--glycerol-3-phosphate 3-phosphatidyltransferase, mitochondrial (PGS1, Q32NB8); Glycerol-3-phosphate acyltransferase 1, mitochondrial (GPAM, Q9HCL2); Glycerol-3-phosphate dehydrogenase [NAD(+)], cytoplasmic (GPD1, P21695); Phosphatidylglycerophosphatase and protein-tyrosine phosphatase 1 (PTPMT1, Q8WUK0); 1-acyl-sn-glycerol-3-phosphate acyltransferase epsilon (AGPAT5, Q9NUQ2)

Metabolites
Anteisopentacosanoyl-CoA; CDP-DG(i-12:0/a-25:0); CDP-DG(i-16:0/18:2(9Z,11Z)); CL(i-12:0/a-25:0/i-16:0/18:2(9Z,11Z)); Coenzyme A; Cytidine monophosphate; Cytidine triphosphate; Dihydroxyacetone phosphate; Glycerol 3-phosphate; Hydrogen Ion; Isododecanoyl-CoA; LPA(i-12:0/0:0); NAD; NADH; PA(i-12:0/a-25:0); PG(i-12:0/a-25:0); PGP(i-12:0/a-25:0); Phosphate; Pyrophosphate; Water

Reactions
1. NADH + Dihydroxyacetone phosphate + Hydrogen Ion => NAD + Glycerol 3-phosphate; catalyst: Glycerol-3-phosphate dehydrogenase [NAD(+)], cytoplasmic (GPD1)
2. Isododecanoyl-CoA + Glycerol 3-phosphate => Coenzyme A + LPA(i-12:0/0:0); catalyst: Glycerol-3-phosphate acyltransferase 1, mitochondrial (GPAM)
3. LPA(i-12:0/0:0) + Anteisopentacosanoyl-CoA => Coenzyme A + PA(i-12:0/a-25:0); catalyst: 1-acyl-sn-glycerol-3-phosphate acyltransferase epsilon (AGPAT5)
4. PA(i-12:0/a-25:0) + Cytidine triphosphate => CDP-DG(i-12:0/a-25:0) + Pyrophosphate; catalyst: Phosphatidate cytidylyltransferase 2 (CDS2); EC 2.7.7.41
5. CDP-DG(i-12:0/a-25:0) + Glycerol 3-phosphate => Cytidine monophosphate + PGP(i-12:0/a-25:0); catalyst: CDP-diacylglycerol--glycerol-3-phosphate 3-phosphatidyltransferase, mitochondrial (PGS1); EC 2.7.8.5
6. Water + PGP(i-12:0/a-25:0) => PG(i-12:0/a-25:0) + Phosphate; catalyst: Phosphatidylglycerophosphatase and protein-tyrosine phosphatase 1 (PTPMT1)
7. PG(i-12:0/a-25:0) + CDP-DG(i-16:0/18:2(9Z,11Z)) => Cytidine monophosphate + CL(i-12:0/a-25:0/i-16:0/18:2(9Z,11Z)); catalyst: Cardiolipin synthase (CRLS1)

Linked pathways
Glycolysis via Dihydroxyacetone phosphate

References
PMID 16678169, PMID 21173190, PMID 22409430, PMID 18238778, PMID 16460752, PMID 24549054, PMID 7772607, PMID 14702039, PMID 17974005